Pentose phosphate pathway in Limosilactobacillus fermentum
Subsystem of Lactobacillus fermentum strain SNUV175 (Tjmoutinho/Lactobacillus), a genome-scale metabolic model of Limosilactobacillus fermentum. It holds 14 reactions and 17 genes.
The model file names no subsystems; reactions are grouped by the subsystem or pathway that their identifiers have in BiGG, VMH, KEGG or MetaCyc, so a group may be only a fragment of its pathway.

1. ATP:D-ribose 5-phosphotransferase (rxn00772_c), EC 2.7.1.15
   ATP + D-Ribose <=> ADP + H+ + ribose-5-phosphate  (cytosol)
   Genes: 1613_._127_._peg_._1241

2. ATP:D-ribose-5-phosphate diphosphotransferase (rxn00770_c), EC 2.7.6.1
   ATP + ribose-5-phosphate <=> AMP + H+ + PRPP  (cytosol)
   Genes: 1613_._127_._peg_._329 or 1613_._127_._peg_._850

3. Sedoheptulose-7-phosphate:D-glyceraldehyde-3-phosphate glycolaldehyde transferase (rxn01200_c), EC 2.2.1.1
   Glyceraldehyde3-phosphate + Sedoheptulose7-phosphate <=> ribose-5-phosphate + D-Xylulose5-phosphate  (cytosol)
   Genes: 1613_._127_._peg_._1203 or 1613_._127_._peg_._1206

4. D-Ribose 1,5-phosphomutase (rxn00778_c), EC 5.4.2.2, 5.4.2.7
   Ribose 1-phosphate <=> ribose-5-phosphate  (cytosol)
   Genes: 1613_._127_._peg_._1035

5. D-Ribulose-5-phosphate 3-epimerase (rxn01116_c), EC 5.1.3.1
   D-Ribulose5-phosphate <=> D-Xylulose5-phosphate  (cytosol)
   Genes: 1613_._127_._peg_._1800

6. D-Xylulose 5-phosphate D-glyceraldehyde-3-phosphate-lyase (adding phosphate; acetyl-phosphate-forming) (rxn01187_c), EC 4.1.2.22, 4.1.2.9
   Phosphate + D-Xylulose5-phosphate => H2O + Glyceraldehyde3-phosphate + Acetylphosphate  (cytosol)
   Genes: 1613_._127_._peg_._1166

7. sedoheptulose-7-phosphate:D-glyceraldehyde-3-phosphate glyceronetransferase (rxn01333_c), EC 2.2.1.2
   Glyceraldehyde3-phosphate + Sedoheptulose7-phosphate <=> D-fructose-6-phosphate + D-Erythrose4-phosphate  (cytosol)
   Genes: 1613_._127_._peg_._1205

8. ATP:2-dehydro-3-deoxy-D-gluconate 6-phosphotransferase (rxn01123_c), EC 2.7.1.178, 2.7.1.45
   ATP + 2-keto-3-deoxygluconate <=> ADP + H+ + 2-Keto-3-deoxy-6-phosphogluconate  (cytosol)
   Genes: 1613_._127_._peg_._63 or 1613_._127_._peg_._65

9. ATP:(R)-glycerate 2-phosphotransferase (rxn08647_c), EC 2.7.1.-, 2.7.1.165, 2.7.1.31
   ATP + Glycerate <=> ADP + H+ + 2-Phospho-D-glycerate  (cytosol)
   Genes: 1613_._127_._peg_._2162

10. Deoxyribokinase (rxn01987_c), EC 2.7.1.15
   ADP + H+ + deoxyribose-5-phosphate <=> ATP + Thyminose  (cytosol)
   Genes: 1613_._127_._peg_._1241

11. ATP:D-Gluconate 6-phosphotransferase (rxn01275_c), EC 2.7.1.12
   ATP + GLCN <=> ADP + H+ + 6-Phospho-D-gluconate  (cytosol)
   Genes: 1613_._127_._peg_._2010 or 1613_._127_._peg_._2010

12. 6-Phospho-D-gluconate:NADP+ 2-oxidoreductase (decarboxylating) (rxn01115_c), EC 1.1.1.351, 1.1.1.44
   NADP + 6-Phospho-D-gluconate => NADPH + CO2 + D-Ribulose5-phosphate  (cytosol)
   Genes: 1613_._127_._peg_._1152

13. beta-D-Glucose-6-phosphate:NADP+ 1-oxoreductase (rxn01975_c), EC 1.1.1.49
   NADP + beta-D-Glucose 6-phosphate <=> NADPH + H+ + 6-phospho-D-glucono-1-5-lactone  (cytosol)
   Genes: 1613_._127_._peg_._1153

14. 6-Phospho-D-glucono-1,5-lactone lactonohydrolase (rxn01476_c), EC 3.1.1.31
   H2O + 6-phospho-D-glucono-1-5-lactone => H+ + 6-Phospho-D-gluconate  (cytosol)
   Genes: 1613_._127_._peg_._1366 or 1613_._127_._peg_._361

Genes: 1613_._127_._peg_._1241, 1613_._127_._peg_._63, 1613_._127_._peg_._65, 1613_._127_._peg_._1800, 1613_._127_._peg_._2162, 1613_._127_._peg_._1366, 1613_._127_._peg_._361, 1613_._127_._peg_._1205, 1613_._127_._peg_._329, 1613_._127_._peg_._850, 1613_._127_._peg_._1152, 1613_._127_._peg_._1166, 1613_._127_._peg_._1203, 1613_._127_._peg_._1206, 1613_._127_._peg_._2010, 1613_._127_._peg_._1153, 1613_._127_._peg_._1035